One subsystem of bin56.mdl (vicru93/Community-scale-metabolic-modelling-in-AD), a genome-scale metabolic model of an organism or community that the file does not name: 7 reactions and 4 genes.
The model file names no subsystems; reactions are grouped by the subsystem or pathway that their identifiers have in BiGG, VMH, KEGG or MetaCyc, so a group may be only a fragment of its pathway.

1. 1-Deoxy-D-xylulose kinase, EC 2.7.1.-
   ATP + 1-Deoxy-D-xylulose => ADP + H+ + 1-deoxy-D-xylulose5-phosphate  (cytosol)
   Genes: bin56.fa_assembly.RAST.CDS.1922 and bin56.fa_assembly.RAST.CDS.1922_mRNA and bin56.fa_assembly.RAST.CDS.2849_mRNA and bin56.fa_assembly.RAST.CDS.2849

2. 2-octaprenyl-6-methoxyphenol hydroxylase (anaerobic)
   2-Octaprenyl-6-methoxyphenol + 3 H2O + 2 ATP + NAD => 2-Octaprenyl-6-methoxy-1,4-benzoquinol + NADH + 2 ADP + 2 Phosphate + 3 H+  (cytosol)

3. 2C-methyl-D-erythritol 2,4 cyclodiphosphate dehydratase
   NADH + H+ + 2-C-methyl-D-erythritol2-4-cyclodiphosphate => H2O + NAD + 1-Hydroxy-2-methyl-2-butenyl 4-diphosphate  (cytosol)

4. protoporphyrinogen oxidase (anaerobic), EC 1.3.3.4
   ProtoporphyrinogenIX + 3 Fumarate => Protoporphyrin + 3 Succinate  (cytosol)

5. S-adenosylmethione:2-demethylmenaquinone methyltransferase
   S-Adenosyl-L-methionine + 2-Demethylmenaquinone 8 => S-Adenosyl-homocysteine + H+ + Menaquinone 8  (cytosol)

6. 2-Octaprenyl-3-methyl-6-methoxy-1,4-benzoquinol hydroxylase (anaerobic)
   2-Octaprenyl3-methyl-6-methoxy- 1,4-benzoquinol + 3 H2O + 2 ATP + NAD => NADH + 2 ADP + 2 Phosphate + 3 H+ + 2-Octaprenyl-3-methyl-5-hydroxy-6-methoxy-1,4-benzoquinol  (cytosol)

7. 2-Octaprenylphenol hydroxylase (anaerobic)
   2-Octaprenylphenol + 3 H2O + 2 ATP + NAD => 2-Octaprenyl-6-hydroxyphenol + NADH + 2 ADP + 2 Phosphate + 3 H+  (cytosol)

Subsystem: Cofactor and Prosthetic Group Biosynthesis